# Fatty acid metabolism - Pseudomonas agarici
KEGG pathway pagb01212
Organism: Pseudomonas agarici (Prokaryotes > Bacteria > other Gammaproteobacteria > Pseudomonas)
Derived from the reference map by orthology, which does not show that the pathway is active here.
Only part of this genome's gene assignments is listed here.
Class: Pathway map

[beta-Oxidation (module M00087, complete in this genome)]
1. Palmitoyl-CoA => trans-Hexadec-2-enoyl-CoA. Palmitoyl-CoA + FAD <=> trans-Hexadec-2-enoyl-CoA + FADH2 (R01279, EC 1.3.8.7, 1.3.99.-). Catalysed by acyl-CoA dehydrogenase: AWM79_05035, AWM79_22200; acyl-CoA dehydrogenase: fadE (AWM79_22920).
2. trans-Hexadec-2-enoyl-CoA <=> (S)-3-Hydroxyhexadecanoyl-CoA. (S)-3-Hydroxyhexadecanoyl-CoA <=> trans-Hexadec-2-enoyl-CoA + H2O (R04738, EC 4.2.1.17). Catalysed by 3-hydroxyacyl-CoA dehydrogenase / enoyl-CoA hydratase / 3-hydroxybutyryl-CoA epimerase / enoyl-CoA isomerase: fadB (AWM79_22355).
3. (S)-3-Hydroxyhexadecanoyl-CoA <=> 3-Oxopalmitoyl-CoA. (S)-3-Hydroxyhexadecanoyl-CoA + NAD+ <=> 3-Oxopalmitoyl-CoA + NADH + H+ (R04737, EC 1.1.1.35). Catalysed by 3-hydroxyacyl-CoA dehydrogenase / enoyl-CoA hydratase / 3-hydroxybutyryl-CoA epimerase / enoyl-CoA isomerase: fadB.
4. 3-Oxopalmitoyl-CoA <=> Tetradecanoyl-CoA + Acetyl-CoA. Tetradecanoyl-CoA + Acetyl-CoA <=> CoA + 3-Oxopalmitoyl-CoA (R03991, EC 2.3.1.16). Catalysed by acetyl-CoA acyltransferase: fadA (AWM79_22350).
5. Tetradecanoyl-CoA => trans-Tetradec-2-enoyl-CoA. Tetradecanoyl-CoA + FAD <=> trans-Tetradec-2-enoyl-CoA + FADH2 (R03990, EC 1.3.8.7, 1.3.99.-). Catalysed by acyl-CoA dehydrogenase: AWM79_05035, AWM79_22200; acyl-CoA dehydrogenase: fadE.
6. trans-Tetradec-2-enoyl-CoA <=> (S)-3-Hydroxytetradecanoyl-CoA. (S)-3-Hydroxytetradecanoyl-CoA <=> trans-Tetradec-2-enoyl-CoA + H2O (R04740, EC 4.2.1.17). Catalysed by 3-hydroxyacyl-CoA dehydrogenase / enoyl-CoA hydratase / 3-hydroxybutyryl-CoA epimerase / enoyl-CoA isomerase: fadB.
7. (S)-3-Hydroxytetradecanoyl-CoA <=> 3-Oxotetradecanoyl-CoA. (S)-3-Hydroxytetradecanoyl-CoA + NAD+ <=> 3-Oxotetradecanoyl-CoA + NADH (R04739, EC 1.1.1.35). Catalysed by 3-hydroxyacyl-CoA dehydrogenase / enoyl-CoA hydratase / 3-hydroxybutyryl-CoA epimerase / enoyl-CoA isomerase: fadB.
8. 3-Oxotetradecanoyl-CoA <=> Lauroyl-CoA + Acetyl-CoA. Lauroyl-CoA + Acetyl-CoA <=> CoA + 3-Oxotetradecanoyl-CoA (R03858, EC 2.3.1.16). Catalysed by acetyl-CoA acyltransferase: fadA.
9. Lauroyl-CoA => 2-trans-Dodecenoyl-CoA. Lauroyl-CoA + FAD <=> 2-trans-Dodecenoyl-CoA + FADH2 (R03857, EC 1.3.8.7, 1.3.99.-). Catalysed by acyl-CoA dehydrogenase: AWM79_05035, AWM79_22200; acyl-CoA dehydrogenase: fadE.
10. 2-trans-Dodecenoyl-CoA <=> (S)-3-Hydroxydodecanoyl-CoA. (S)-3-Hydroxydodecanoyl-CoA <=> 2-trans-Dodecenoyl-CoA + H2O (R04170, EC 4.2.1.17). Catalysed by 3-hydroxyacyl-CoA dehydrogenase / enoyl-CoA hydratase / 3-hydroxybutyryl-CoA epimerase / enoyl-CoA isomerase: fadB.
11. (S)-3-Hydroxydodecanoyl-CoA <=> 3-Oxododecanoyl-CoA. (S)-3-Hydroxydodecanoyl-CoA + NAD+ <=> 3-Oxododecanoyl-CoA + NADH + H+ (R04741, EC 1.1.1.35). Catalysed by 3-hydroxyacyl-CoA dehydrogenase / enoyl-CoA hydratase / 3-hydroxybutyryl-CoA epimerase / enoyl-CoA isomerase: fadB.
12. 3-Oxododecanoyl-CoA <=> Decanoyl-CoA + Acetyl-CoA. Decanoyl-CoA + Acetyl-CoA <=> CoA + 3-Oxododecanoyl-CoA (R04742, EC 2.3.1.16). Catalysed by acetyl-CoA acyltransferase: fadA.
13. Decanoyl-CoA => trans-Dec-2-enoyl-CoA. Decanoyl-CoA + FAD <=> trans-Dec-2-enoyl-CoA + FADH2 (R04754, EC 1.3.8.7, 1.3.99.-). Catalysed by acyl-CoA dehydrogenase: AWM79_05035, AWM79_22200; acyl-CoA dehydrogenase: fadE.
14. trans-Dec-2-enoyl-CoA <=> (S)-Hydroxydecanoyl-CoA. (S)-Hydroxydecanoyl-CoA <=> trans-Dec-2-enoyl-CoA + H2O (R04744, EC 4.2.1.17). Catalysed by 3-hydroxyacyl-CoA dehydrogenase / enoyl-CoA hydratase / 3-hydroxybutyryl-CoA epimerase / enoyl-CoA isomerase: fadB.
15. (S)-Hydroxydecanoyl-CoA <=> 3-Oxodecanoyl-CoA. Reaction R04743.
16. 3-Oxodecanoyl-CoA <=> Octanoyl-CoA + Acetyl-CoA. Octanoyl-CoA + Acetyl-CoA <=> CoA + 3-Oxodecanoyl-CoA (R03778, EC 2.3.1.16). Catalysed by acetyl-CoA acyltransferase: fadA.
17. Octanoyl-CoA => trans-Oct-2-enoyl-CoA. Octanoyl-CoA + FAD <=> trans-Oct-2-enoyl-CoA + FADH2 (R03777, EC 1.3.8.7, 1.3.99.-). Catalysed by acyl-CoA dehydrogenase: AWM79_05035, AWM79_22200; acyl-CoA dehydrogenase: fadE.
18. trans-Oct-2-enoyl-CoA <=> (S)-3-Hydroxyoctanoyl-CoA. (S)-3-Hydroxyoctanoyl-CoA <=> trans-Oct-2-enoyl-CoA + H2O (R04746, EC 4.2.1.17). Catalysed by 3-hydroxyacyl-CoA dehydrogenase / enoyl-CoA hydratase / 3-hydroxybutyryl-CoA epimerase / enoyl-CoA isomerase: fadB.
19. (S)-3-Hydroxyoctanoyl-CoA <=> 3-Oxooctanoyl-CoA. (S)-3-Hydroxyoctanoyl-CoA + NAD+ <=> 3-Oxooctanoyl-CoA + NADH + H+ (R04745, EC 1.1.1.35). Catalysed by 3-hydroxyacyl-CoA dehydrogenase / enoyl-CoA hydratase / 3-hydroxybutyryl-CoA epimerase / enoyl-CoA isomerase: fadB.
20. 3-Oxooctanoyl-CoA <=> Hexanoyl-CoA + Acetyl-CoA. Hexanoyl-CoA + Acetyl-CoA <=> CoA + 3-Oxooctanoyl-CoA (R04747, EC 2.3.1.16). Catalysed by acetyl-CoA acyltransferase: fadA.
21. Hexanoyl-CoA => trans-Hex-2-enoyl-CoA. Hexanoyl-CoA + FAD <=> trans-Hex-2-enoyl-CoA + FADH2 (R04751, EC 1.3.8.7, 1.3.99.-). Catalysed by acyl-CoA dehydrogenase: AWM79_05035, AWM79_22200; acyl-CoA dehydrogenase: fadE.
22. trans-Hex-2-enoyl-CoA <=> (S)-Hydroxyhexanoyl-CoA. (S)-Hydroxyhexanoyl-CoA <=> trans-Hex-2-enoyl-CoA + H2O (R04749, EC 4.2.1.17). Catalysed by 3-hydroxyacyl-CoA dehydrogenase / enoyl-CoA hydratase / 3-hydroxybutyryl-CoA epimerase / enoyl-CoA isomerase: fadB.
23. (S)-Hydroxyhexanoyl-CoA <=> 3-Oxohexanoyl-CoA. (S)-Hydroxyhexanoyl-CoA + NAD+ <=> 3-Oxohexanoyl-CoA + NADH + H+ (R04748, EC 1.1.1.35). Catalysed by 3-hydroxyacyl-CoA dehydrogenase / enoyl-CoA hydratase / 3-hydroxybutyryl-CoA epimerase / enoyl-CoA isomerase: fadB.
24. 3-Oxohexanoyl-CoA <=> Butanoyl-CoA + Acetyl-CoA. Acetyl-CoA + Butanoyl-CoA <=> CoA + 3-Oxohexanoyl-CoA (R01177, EC 2.3.1.16, 2.3.1.9). Catalysed by acetyl-CoA C-acetyltransferase: AWM79_05275, AWM79_19135; acetyl-CoA acyltransferase: fadA.
25. Butanoyl-CoA <=> Crotonoyl-CoA. Butanoyl-CoA + FAD <=> FADH2 + Crotonoyl-CoA (R01175, EC 1.3.8.7, 1.3.99.-). Catalysed by acyl-CoA dehydrogenase: AWM79_05035, AWM79_22200; acyl-CoA dehydrogenase: fadE.
26. Crotonoyl-CoA <=> (S)-3-Hydroxybutanoyl-CoA. (S)-3-Hydroxybutanoyl-CoA <=> Crotonoyl-CoA + H2O (R03026, EC 4.2.1.17). Catalysed by 3-hydroxyacyl-CoA dehydrogenase / enoyl-CoA hydratase / 3-hydroxybutyryl-CoA epimerase / enoyl-CoA isomerase: fadB.
27. (S)-3-Hydroxybutanoyl-CoA <=> Acetoacetyl-CoA. (S)-3-Hydroxybutanoyl-CoA + NAD+ <=> Acetoacetyl-CoA + NADH + H+ (R01975, EC 1.1.1.35). Catalysed by 3-hydroxyacyl-CoA dehydrogenase / enoyl-CoA hydratase / 3-hydroxybutyryl-CoA epimerase / enoyl-CoA isomerase: fadB.
28. Acetoacetyl-CoA <=> Acetyl-CoA. 2 Acetyl-CoA <=> CoA + Acetoacetyl-CoA (R00238, EC 2.3.1.16, 2.3.1.9). Catalysed by acetyl-CoA C-acetyltransferase: AWM79_05275, AWM79_19135; acetyl-CoA acyltransferase: fadA.

[Fatty acid biosynthesis, elongation (module M00083, complete in this genome)]
1. Acetyl-[acyl-carrier protein] + Malonyl-[acyl-carrier protein] => Acetoacetyl-[acp]. Acetyl-[acyl-carrier protein] + Malonyl-[acyl-carrier protein] <=> Acetoacetyl-[acp] + CO2 + Acyl-carrier protein (R04355, EC 2.3.1.41). Catalysed by 3-oxoacyl-[acyl-carrier-protein] synthase I: AWM79_20055.
2. Acetoacetyl-[acp] => (3R)-3-Hydroxybutanoyl-[acyl-carrier protein]. Reaction R04533.
3. (3R)-3-Hydroxybutanoyl-[acyl-carrier protein] => But-2-enoyl-[acyl-carrier protein]. (3R)-3-Hydroxybutanoyl-[acyl-carrier protein] <=> But-2-enoyl-[acyl-carrier protein] + H2O (R04428, EC 4.2.1.59). Catalysed by 3-hydroxyacyl-[acyl-carrier-protein] dehydratase: AWM79_04205.
4. But-2-enoyl-[acyl-carrier protein] => Butyryl-[acp]. Reaction R04429 or R04430.
5. Butyryl-[acp] + Malonyl-[acyl-carrier protein] => 3-Oxohexanoyl-[acp]. Butyryl-[acp] + Malonyl-[acyl-carrier protein] <=> 3-Oxohexanoyl-[acp] + CO2 + Acyl-carrier protein (R04952, EC 2.3.1.41). Catalysed by 3-oxoacyl-[acyl-carrier-protein] synthase I: AWM79_20055.
6. 3-Oxohexanoyl-[acp] => (3R)-3-Hydroxyhexanoyl-[acyl-carrier protein]. Reaction R04953.
7. (3R)-3-Hydroxyhexanoyl-[acyl-carrier protein] => trans-Hex-2-enoyl-[acp]. (3R)-3-Hydroxyhexanoyl-[acyl-carrier protein] <=> trans-Hex-2-enoyl-[acp] + H2O (R04954, EC 4.2.1.59). Catalysed by 3-hydroxyacyl-[acyl-carrier-protein] dehydratase: AWM79_04205.
8. trans-Hex-2-enoyl-[acp] => Hexanoyl-[acp]. Reaction R04955 or R04956.
9. Hexanoyl-[acp] + Malonyl-[acyl-carrier protein] => 3-Oxooctanoyl-[acp]. Hexanoyl-[acp] + Malonyl-[acyl-carrier protein] <=> 3-Oxooctanoyl-[acp] + CO2 + Acyl-carrier protein (R04957, EC 2.3.1.41). Catalysed by 3-oxoacyl-[acyl-carrier-protein] synthase I: AWM79_20055.
10. 3-Oxooctanoyl-[acp] => (3R)-3-Hydroxyoctanoyl-[acyl-carrier protein]. Reaction R04536.
11. (3R)-3-Hydroxyoctanoyl-[acyl-carrier protein] => trans-Oct-2-enoyl-[acp]. (3R)-3-Hydroxyoctanoyl-[acyl-carrier protein] <=> trans-Oct-2-enoyl-[acp] + H2O (R04537, EC 4.2.1.59). Catalysed by 3-hydroxyacyl-[acyl-carrier-protein] dehydratase: AWM79_04205.
12. trans-Oct-2-enoyl-[acp] => Octanoyl-[acp]. Reaction R04958 or R04959.
13. Octanoyl-[acp] + Malonyl-[acyl-carrier protein] => 3-Oxodecanoyl-[acp]. Octanoyl-[acp] + Malonyl-[acyl-carrier protein] <=> 3-Oxodecanoyl-[acp] + CO2 + Acyl-carrier protein (R04960, EC 2.3.1.41). Catalysed by 3-oxoacyl-[acyl-carrier-protein] synthase I: AWM79_20055.
14. 3-Oxodecanoyl-[acp] => (3R)-3-Hydroxydecanoyl-[acyl-carrier protein]. Reaction R04534.
15. (3R)-3-Hydroxydecanoyl-[acyl-carrier protein] => trans-Dec-2-enoyl-[acp]. (3R)-3-Hydroxydecanoyl-[acyl-carrier protein] <=> trans-Dec-2-enoyl-[acp] + H2O (R04535, EC 4.2.1.59). Catalysed by 3-hydroxyacyl-[acyl-carrier-protein] dehydratase: AWM79_04205.
16. trans-Dec-2-enoyl-[acp] => Decanoyl-[acp]. Reaction R04961 or R04962.
17. Decanoyl-[acp] + Malonyl-[acyl-carrier protein] => 3-Oxododecanoyl-[acp]. Decanoyl-[acp] + Malonyl-[acyl-carrier protein] <=> 3-Oxododecanoyl-[acp] + CO2 + Acyl-carrier protein (R04963, EC 2.3.1.41). Catalysed by 3-oxoacyl-[acyl-carrier-protein] synthase I: AWM79_20055.
18. 3-Oxododecanoyl-[acp] => (3R)-3-Hydroxydodecanoyl-[acyl-carrier protein]. Reaction R04964.
19. (3R)-3-Hydroxydodecanoyl-[acyl-carrier protein] => trans-Dodec-2-enoyl-[acp]. (3R)-3-Hydroxydodecanoyl-[acyl-carrier protein] <=> trans-Dodec-2-enoyl-[acp] + H2O (R04965, EC 4.2.1.59). Catalysed by 3-hydroxyacyl-[acyl-carrier-protein] dehydratase: AWM79_04205.
20. trans-Dodec-2-enoyl-[acp] => Dodecanoyl-[acyl-carrier protein]. Reaction R04724 or R04725.
21. Dodecanoyl-[acyl-carrier protein] + Malonyl-[acyl-carrier protein] => 3-Oxotetradecanoyl-[acp]. Dodecanoyl-[acyl-carrier protein] + Malonyl-[acyl-carrier protein] <=> 3-Oxotetradecanoyl-[acp] + CO2 + Acyl-carrier protein (R04726, EC 2.3.1.41). Catalysed by 3-oxoacyl-[acyl-carrier-protein] synthase I: AWM79_20055.
22. 3-Oxotetradecanoyl-[acp] => (3R)-3-Hydroxytetradecanoyl-[acyl-carrier protein]. Reaction R04566.
23. (3R)-3-Hydroxytetradecanoyl-[acyl-carrier protein] => trans-Tetradec-2-enoyl-[acp]. (3R)-3-Hydroxytetradecanoyl-[acyl-carrier protein] <=> trans-Tetradec-2-enoyl-[acp] + H2O (R04568, EC 4.2.1.59). Catalysed by 3-hydroxyacyl-[acyl-carrier-protein] dehydratase: AWM79_04205.
24. trans-Tetradec-2-enoyl-[acp] => Tetradecanoyl-[acp]. Reaction R04966 or R04967.
25. Tetradecanoyl-[acp] + Malonyl-[acyl-carrier protein] => 3-Oxohexadecanoyl-[acp]. Tetradecanoyl-[acp] + Malonyl-[acyl-carrier protein] <=> 3-Oxohexadecanoyl-[acp] + CO2 + Acyl-carrier protein (R04968, EC 2.3.1.41). Catalysed by 3-oxoacyl-[acyl-carrier-protein] synthase I: AWM79_20055.
26. 3-Oxohexadecanoyl-[acp] => (3R)-3-Hydroxypalmitoyl-[acyl-carrier protein]. Reaction R04543.
27. (3R)-3-Hydroxypalmitoyl-[acyl-carrier protein] => trans-Hexadec-2-enoyl-[acp]. (3R)-3-Hydroxypalmitoyl-[acyl-carrier protein] <=> trans-Hexadec-2-enoyl-[acp] + H2O (R04544, EC 4.2.1.59). Catalysed by 3-hydroxyacyl-[acyl-carrier-protein] dehydratase: AWM79_04205.
28. trans-Hexadec-2-enoyl-[acp] => Hexadecanoyl-[acp]. Reaction R04969 or R04970.

[Further reactions]
* Hexadecanoyl-[acp] => 3-Oxostearoyl-[acp]. Hexadecanoyl-[acp] + Malonyl-[acyl-carrier protein] <=> 3-Oxostearoyl-[acp] + Acyl-carrier protein + CO2 (R07762, EC 2.3.1.41). Catalysed by 3-oxoacyl-[acyl-carrier-protein] synthase I: AWM79_20055.
* (3R)-3-Hydroxyoctadecanoyl-[acyl-carrier protein] => (2E)-Octadecenoyl-[acp]. (3R)-3-Hydroxyoctadecanoyl-[acyl-carrier protein] <=> (2E)-Octadecenoyl-[acp] + H2O (R07764, EC 2.3.1.-, 4.2.1.-). Catalysed by 3-hydroxyacyl-[acyl-carrier-protein] dehydratase: AWM79_04205.

[Modules complete in this genome]
* Fatty acid biosynthesis, elongation (M00083)
* beta-Oxidation (M00087)
